Pathway: Integrated stress response (ISR) signaling pathway - Corynebacterium sp. sy039
KEGG pathway cory04156
Organism: Corynebacterium sp. sy039 (Prokaryotes > Bacteria > Actinomycetota > Corynebacterium)
The steps and any description are KEGG's general ones. This genome's genes are matched to them by orthology.
Class: Cellular Processes > Cell growth and death

Genes
* FQV43_02440: tRNA-Met [K14230]
* FQV43_07340: tRNA-Met [K14230]
* FQV43_08725: tRNA-Met [K14230]
* dnaK (FQV43_00720): molecular chaperone DnaK [K04043]
* groL (FQV43_00960): chaperonin GroEL [K04077; EC 5.6.1.7]
* groL (FQV43_01955): chaperonin GroEL [K04077; EC 5.6.1.7]
